One subsystem of Path2Models BMID000000140354, a genome-scale metabolic model of Streptomyces cattleya (strain ATCC 35852 / DSM 46488 / JCM 4925 / NBRC 14057 / NRRL 8057): 23 reactions and 51 genes.
The model assigns no subsystems; reactions are grouped by the KEGG pathway of their KEGG reaction, so a group may be only a fragment of its pathway. Arrows are two-way because the pipeline did not curate directions.

1. D-fructose-1,6-bisphosphate D-glyceraldehyde-3-phosphate-lyase (glycerone-phosphate-forming), EC 4.1.2.13
   D-fructofuranose 1,6-bisphosphate(4-) ⇌ D-glyceraldehyde 3-phosphate + glycerone phosphate  (intracellular)
   Genes: SCAT_2459 or SCAT_3323 or SCAT_p0450 or MetaCyc_GJCM_6321_MONOMER or MetaCyc_GJCM_1034_MONOMER or MetaCyc_GJCM_3346_MONOMER

2. D-glyceraldehyde-3-phosphate:NAD+ oxidoreductase (phosphorylating), EC 1.2.1.12, 1.2.1.13, 1.2.1.59
   H(+) + NADH(2-) + 3-phosphonato-D-glyceroyl phosphate(4-) ⇌ D-glyceraldehyde 3-phosphate + NAD(+) + phosphate  (intracellular)
   Genes: SCAT_1105 or SCAT_5225 or SCAT_p1444 or MetaCyc_GJCM_7314_MONOMER or MetaCyc_GJCM_1098_MONOMER or MetaCyc_GJCM_5266_MONOMER

3. D-glyceraldehyde-3-phosphate aldose-ketose-isomerase, EC 5.3.1.1
   glycerone phosphate ⇌ D-glyceraldehyde 3-phosphate  (intracellular)
   Genes: SCAT_1103 or MetaCyc_GJCM_1096_MONOMER

4. Sedoheptulose-7-phosphate:D-glyceraldehyde-3-phosphate glycolaldehyde transferase, EC 2.2.1.1
   sedoheptulose 7-phosphate(2-) + D-glyceraldehyde 3-phosphate ⇌ D-xylulose 5-phosphate(2-) + D-ribose 5-phosphate  (intracellular)
   Genes: SCAT_1096 or SCAT_4980 or SCAT_4981 or MetaCyc_GJCM_1089_MONOMER or MetaCyc_GJCM_5020_MONOMER

5. D-ribose-5-phosphate aldose-ketose-isomerase, EC 5.3.1.20, 5.3.1.6
   D-ribulose 5-phosphate(2-) ⇌ D-ribose 5-phosphate  (intracellular)
   Genes: SCAT_1749 or SCAT_3952 or MetaCyc_GJCM_1756_MONOMER

6. D-Ribulose-5-phosphate 3-epimerase, EC 5.1.3.1
   D-xylulose 5-phosphate(2-) ⇌ D-ribulose 5-phosphate(2-)  (intracellular)
   Genes: SCAT_5354 or MetaCyc_GJCM_5402_MONOMER

7. ATP:D-ribulose-5-phosphate 1-phosphotransferase, EC 2.7.1.19
   H(+) + D-ribulose 1,5-bisphosphate(4-) + ADP ⇌ D-ribulose 5-phosphate(2-) + ATP  (intracellular)
   Genes: MetaCyc_GJCM_1903_MONOMER

8. D-Fructose 6-phosphate:D-glyceraldehyde-3-phosphate glycolaldehyde transferase, EC 2.2.1.1
   D-xylulose 5-phosphate(2-) + D-erythrose 4-phosphate(2-) ⇌ D-glyceraldehyde 3-phosphate + beta-D-fructofuranose 6-phosphate(2-)  (intracellular)
   Genes: SCAT_1096 or SCAT_4980 or SCAT_4981 or MetaCyc_GJCM_1089_MONOMER or MetaCyc_GJCM_5020_MONOMER

9. D-glyceraldehyde-3-phosphate:NADP+ oxidoreductase (phosphorylating), EC 1.2.1.13, 1.2.1.59
   H(+) + 3-phosphonato-D-glyceroyl phosphate(4-) + NADPH ⇌ NADP(+) + D-glyceraldehyde 3-phosphate + phosphate  (intracellular)
   Genes: SCAT_1105 or SCAT_5225 or SCAT_p1444 or MetaCyc_GJCM_7314_MONOMER or MetaCyc_GJCM_1098_MONOMER or MetaCyc_GJCM_5266_MONOMER

10. D-Xylulose 5-phosphate D-glyceraldehyde-3-phosphate-lyase (adding phosphate; acetyl-phosphate-forming), EC 4.1.2.22, 4.1.2.9
   H2O + acetyl phosphate(2-) + D-glyceraldehyde 3-phosphate ⇌ D-xylulose 5-phosphate(2-) + phosphate  (intracellular)
   Genes: MetaCyc_GJCM_307_MONOMER

11. (S)-malate:NADP+ oxidoreductase, EC 1.1.1.299, 1.1.1.82
   H(+) + oxaloacetate + NADPH ⇌ NADP(+) + (S)-malate  (intracellular)
   Genes: SCAT_3714 or MetaCyc_GJCM_3747_MONOMER

12. (S)-malate:NAD+ oxidoreductase, EC 1.1.1.299, 1.1.1.37, 1.1.1.38
   H(+) + NADH(2-) + oxaloacetate ⇌ NAD(+) + (S)-malate  (intracellular)
   Genes: SCAT_3714

13. (S)-malate:NAD+ oxidoreductase (decarboxylating), EC 1.1.1.38, 1.1.1.39, 1.1.1.40, 4.1.1.3
   NAD(+) + (S)-malate ⇌ NADH(2-) + CO(2) + pyruvate  (intracellular)
   Genes: SCAT_1976 or SCAT_4111 or MetaCyc_GJCM_3747_MONOMER

14. phosphate:oxaloacetate carboxy-lyase (adding phosphate;phosphoenolpyruvate-forming), EC 4.1.1.31
   H(+) + oxaloacetate + phosphate ⇌ CO(2) + H2O + phosphoenolpyruvate  (intracellular)
   Genes: SCAT_2130 or SCAT_3865

15. ATP:oxaloacetate carboxy-lyase (transphosphorylating;phosphoenolpyruvate-forming), EC 4.1.1.49
   CO(2) + ADP + phosphoenolpyruvate ⇌ ATP + oxaloacetate  (intracellular)
   Genes: SCAT_2130 or SCAT_3865 or MetaCyc_GJCM_2139_MONOMER or MetaCyc_GJCM_3898_MONOMER

16. L-Aspartate:2-oxoglutarate aminotransferase, EC 2.6.1.1
   oxaloacetate + L-glutamate ⇌ 2-oxoglutarate + L-aspartate(1-)  (intracellular)
   Genes: SCAT_4896 or MetaCyc_GJCM_7309_MONOMER or MetaCyc_GJCM_1056_MONOMER or MetaCyc_GJCM_3589_MONOMER or MetaCyc_GJCM_4562_MONOMER

17. L-Alanine:2-oxoglutarate aminotransferase, EC 2.6.1.2
   pyruvate + L-glutamate ⇌ 2-oxoglutarate + L-alanine zwitterion  (intracellular)
   Genes: SCAT_3866 or SCAT_0968

18. (S)-Malate:NADP+ oxidoreductase(oxaloacetate-decarboxylating), EC 1.1.1.38, 1.1.1.39, 1.1.1.40, 4.1.1.3
   CO(2) + pyruvate + NADPH ⇌ NADP(+) + (S)-malate  (intracellular)
   Genes: MetaCyc_GJCM_3747_MONOMER

19. ATP:pyruvate,phosphate phosphotransferase, EC 2.7.9.1
   pyruvate + ATP + phosphate ⇌ H(+) + diphosphate(3-) + AMP + phosphoenolpyruvate  (intracellular)
   Genes: SCAT_1557 or MetaCyc_GJCM_1559_MONOMER

20. D-Fructose-1,6-bisphosphate 1-phosphohydrolase, EC 3.1.3.11
   H2O + D-fructofuranose 1,6-bisphosphate(4-) ⇌ beta-D-fructofuranose 6-phosphate(2-) + phosphate  (intracellular)
   Genes: SCAT_3914 or SCAT_0328 or SCAT_1247 or SCAT_4247 or MetaCyc_GJCM_6724_MONOMER or MetaCyc_GJCM_3947_MONOMER

21. D-fructose-6-phosphate D-erythrose-4-phosphate-lyase (adding phosphate; acetyl-phosphate-forming), EC 4.1.2.22, 4.1.2.9
   H2O + D-erythrose 4-phosphate(2-) + acetyl phosphate(2-) ⇌ beta-D-fructofuranose 6-phosphate(2-) + phosphate  (intracellular)
   Genes: MetaCyc_GJCM_307_MONOMER

22. Sedoheptulose 1,7-bisphosphate D-glyceraldehyde-3-phosphate-lyase, EC 4.1.2.-, 4.1.2.13
   D-erythrose 4-phosphate(2-) + glycerone phosphate ⇌ sedoheptulose 1,7-bisphosphate(4-)  (intracellular)
   Genes: SCAT_2459 or SCAT_3323 or SCAT_p0450

23. ATP:3-phospho-D-glycerate 1-phosphotransferase, EC 2.7.2.3
   3-phosphonato-D-glyceroyl phosphate(4-) + ADP ⇌ 3-phospho-D-glycerate + ATP  (intracellular)
   Genes: SCAT_1104 or MetaCyc_GJCM_1097_MONOMER

Subsystem: Carbon fixation in photosynthetic organisms